iCN1361 (SBRCNottingham/CnecatorGSM): Methionine Metabolism
Organism: Cupriavidus necator H16
8 reactions and 8 genes.
The model file names no subsystems; reactions are grouped by the subsystem or pathway that their identifiers have in BiGG, VMH, KEGG or MetaCyc, so a group may be only a fragment of its pathway.

1. ADENOSYLHOMOCYSTEINASE-RXN, EC 3.3.1.1
   S-adenosyl-L-homocysteine + H2O ⇌ adenosine + L-homocysteine  (cytosol)
   Genes: ahcY
   Rhea 21711; KEGG R00192

2. ACETYLHOMOSER-CYS-RXN, EC 2.5.1.49
   O-acetyl-L-homoserine + hydrogen sulfide ⇌ acetate + L-homocysteine + H+  (cytosol)
   Genes: metY1 or metY2
   Rhea 27825; KEGG R01287

3. HOMOCYSMET-RXN, EC 2.1.1.14
   5-methyltetrahydropteroyl tri-L-glutamate + L-homocysteine ⇌ tetrahydropteroyl tri-L-glutamate + L-methionine  (cytosol)
   Genes: metE
   Rhea 21199; KEGG R04405

4. S-ADENMETSYN-RXN, EC 2.5.1.6
   ATP + L-methionine + H2O ⇌ diphosphate + phosphate + S-adenosyl-L-methionine  (cytosol)
   Genes: metK1 or metK2
   Rhea 21081; KEGG R00177

5. ADENOSYLHOMOCYSTEINE-NUCLEOSIDASE-RXN, EC 3.2.2.9
   S-adenosyl-L-homocysteine + H2O → adenine + S-ribosyl-L-homocysteine  (cytosol)
   Genes: pfs
   Rhea 17806; KEGG R00194

6. HOMOSERINE-O-ACETYLTRANSFERASE-RXN, EC 2.3.1.31
   acetyl-CoA + L-homoserine ⇌ CoA + O-acetyl-L-homoserine  (cytosol)
   Genes: metX
   Rhea 13704; KEGG R01776

7. O-ACETYLHOMOSERINE-THIOL-LYASE-RXN, EC 2.5.1.49
   O-acetyl-L-homoserine + methanethiol → acetate + L-methionine + H+  (cytosol)
   Genes: metY1 or metY2
   Rhea 10049; KEGG R00651

8. HOMSUCTRAN-RXN, EC 2.3.1.46
   L-homoserine + succinyl-CoA ⇌ CoA + O-succinyl-L-homoserine  (cytosol)
   Rhea 22009; KEGG R01777